Pyrimidine metabolism in Lactobacillus amylovorus DSM 20531
Subsystem of Lactobacillus amylovorus DSM 20531 (Tjmoutinho/Lactobacillus), a genome-scale metabolic model of Lactobacillus amylovorus DSM 20531. It holds 35 reactions and 32 genes.
The model file names no subsystems; reactions are grouped by the subsystem or pathway that their identifiers have in BiGG, VMH, KEGG or MetaCyc, so a group may be only a fragment of its pathway.

reaction | equation | compartment | EC | gene rule | PMID
rxn00364_c: ATP:CMP phosphotransferase | ATP + CMP + H+ <-> ADP + CDP | cytosol | 2.7.4.14, 2.7.4.25 | 1423723_._12_._peg_._2150 | -
rxn06076_c: 2'-Deoxycytidine diphosphate:oxidized-thioredoxin 2'-oxidoreductase | CDP + trdrd -> H2O + dCDP + trdox | cytosol | 1.17.4.1 | 1423723_._12_._peg_._1451 | -
rxn01219_c: ATP:dCMP phosphotransferase | ATP + H+ + dCMP <-> ADP + dCDP | cytosol | 2.7.4.14, 2.7.4.25 | 1423723_._12_._peg_._2150 | -
rxn05289_c: NADPH:oxidized-thioredoxin oxidoreductase | NADPH + H+ + trdox <-> NADP + trdrd | cytosol | 1.6.4.5, 1.8.1.9 | 1423723_._12_._peg_._1839 or 1423723_._12_._peg_._734 | -
rxn05235_c: 2'-Deoxyuridine 5'-triphosphate:oxydized-thioredoxin 2'-oxidoreductase | CTP + trdrd -> H2O + dCTP + trdox | cytosol | 1.17.4.2 | 1423723_._12_._peg_._1039 | -
rxn05236_c: 2'-Deoxyuridine 5'-triphosphate:oxydized-thioredoxin 2'-oxidoreductase | UTP + trdrd -> H2O + dUTP + trdox | cytosol | 1.17.4.2 | 1423723_._12_._peg_._1039 | -
rxn01519_c: dUTP nucleotidohydrolase | H2O + dUTP -> PPi + 2 H+ + dUMP | cytosol | 3.6.1.19, 3.6.1.23 | 1423723_._12_._peg_._844 | -
rxn01518_c: ATP:deoxyuridine 5'-phosphotransferase | ATP + Deoxyuridine <-> ADP + H+ + dUMP | cytosol | 2.7.1.21 | 1423723_._12_._peg_._1935 | -
rxn01517_c: ATP:dUMP phosphotransferase | ATP + H+ + dUMP <-> ADP + dUDP | cytosol | 2.7.4.4, 2.7.4.9 | 1423723_._12_._peg_._400 | -
rxn01520_c: 5,10-Methylenetetrahydrofolate:dUMP C-methyltransferase | 5-10-Methylenetetrahydrofolate + dUMP -> dTMP + Dihydrofolate | cytosol | 2.1.1.45 | 1423723_._12_._peg_._2075 | -
rxn01143_c: ATP:thymidine 5'-phosphotransferase | ATP + Thymidine <-> ADP + H+ + dTMP | cytosol | 2.7.1.21 | 1423723_._12_._peg_._1935 | -
rxn01513_c: ATP:dTMP phosphotransferase | ATP + H+ + dTMP <-> ADP + dTDP | cytosol | 2.7.4.12, 2.7.4.13, 2.7.4.9 | 1423723_._12_._peg_._806 | -
rxn06075_c: 2'-Deoxyuridine 5'-diphosphate:oxidized-thioredoxin 2'-oxidoreductase | UDP + trdrd -> H2O + dUDP + trdox | cytosol | 1.17.4.1 | 1423723_._12_._peg_._1451 | -
rxn01217_c: dCMP aminohydrolase | H2O + H+ + dCMP -> NH3 + dUMP | cytosol | 3.5.4.12 | 1423723_._12_._peg_._982 | -
rxn01362_c: Orotidine-5'-phosphate:diphosphate phospho-alpha-D-ribosyl-transferase | PRPP + Orotate -> PPi + H+ + Orotidylic acid | cytosol | 2.4.2.10 | 1423723_._12_._peg_._471 or (1423723_._12_._peg_._601 or 1423723_._12_._peg_._602) | -
rxn00710_c: orotidine-5'-phosphate carboxy-lyase (UMP-forming) | H+ + Orotidylic acid -> CO2 + UMP | cytosol | 4.1.1.23 | 1423723_._12_._peg_._470 | -
rxn00713_c: GTP:uridine 5'-phosphotransferase | GTP + Uridine <-> GDP + H+ + UMP | cytosol | 2.7.1.48 | 1423723_._12_._peg_._1748 | -
rxn00119_c: ATP:UMP phosphotransferase | ATP + H+ + UMP <-> ADP + UDP | cytosol | 2.7.4.14, 2.7.4.22, 2.7.4.4 | 1423723_._12_._peg_._885 or 1423723_._12_._peg_._400 | -
rxn00709_c: ATP:uridine 5'-phosphotransferase | ATP + Uridine <-> ADP + H+ + UMP | cytosol | 2.7.1.48 | 1423723_._12_._peg_._1748 | -
rxn00715_c: ITP:uridine 5'-phosphotransferase | ITP + Uridine <-> H+ + IDP + UMP | cytosol | 2.7.1.48 | 1423723_._12_._peg_._1748 | -
rxn00707_c: ITP:cytidine 5'-phosphotransferase | ITP + Cytidine <-> CMP + H+ + IDP | cytosol | 2.7.1.48 | 1423723_._12_._peg_._2150 | -
rxn01465_c: (S)-Dihydroorotate amidohydrolase | H2O + S-Dihydroorotate <-> H+ + N-Carbamoyl-L-aspartate | cytosol | 3.5.2.3 | 1423723_._12_._peg_._466 | -
rxn00369_c: GTP:cytidine 5'-phosphotransferase | GTP + Cytidine <-> GDP + CMP + H+ | cytosol | 2.7.1.-, 2.7.1.48 | 1423723_._12_._peg_._1748 | -
rxn02762_c: 2',3'-Cyclic CMP 3'-nucleotidohydrolase | H2O + 2',3'-Cyclic CMP -> H+ + 3'-CMP | cytosol | 3.1.4.16 | 1423723_._12_._peg_._2137 | -
rxn02522_c: 2',3'-Cyclic UMP 3'-nucleotidohydrolase | H2O + 2',3'-Cyclic UMP -> H+ + 3'-UMP | cytosol | 3.1.4.16 | 1423723_._12_._peg_._2137 | -
rxn00776_c: uracil hydro-lyase (adding D-ribose 5-phosphate;pseudouridine-5'-phosphate-forming) | Uracil + ribose-5-phosphate -> H2O + Pseudouridine 5'-phosphate | cytosol | 3.2.-.-, 4.2.1.70 | 1423723_._12_._peg_._136 and 1423723_._12_._peg_._1962 and 1423723_._12_._peg_._2147 | -
rxn00711_c: UMP:diphosphate phospho-alpha-D-ribosyltransferase | Uracil + PRPP -> PPi + H+ + UMP | cytosol | 2.4.2.9 | (1423723_._12_._peg_._1730 or 1423723_._12_._peg_._468) and 1423723_._12_._peg_._1939 | -
rxn00412_c: UTP:L-glutamine amido-ligase (ADP-forming) | H2O + ATP + L-Glutamine + UTP -> ADP + Phosphate + L-Glutamate + CTP + 2 H+ | cytosol | 6.3.4.2 | 1423723_._12_._peg_._959 | -
rxn00410_c: UTP:ammonia ligase(ADP-forming) | ATP + NH3 + UTP <-> ADP + Phosphate + CTP + 2 H+ | cytosol | 6.3.4.2 | 1423723_._12_._peg_._959 | -
rxn00414_c: hydrogen-carbonate:L-glutamine amido-ligase (ADP-forming, carbamate-phosphorylating) | H2O + 2 ATP + L-Glutamine + H2CO3 -> 2 ADP + Phosphate + L-Glutamate + 2 H+ + Carbamoylphosphate | cytosol | 6.3.5.5 | (1423723_._12_._peg_._134 or 1423723_._12_._peg_._464) and (1423723_._12_._peg_._135 or 1423723_._12_._peg_._465) | -
rxn01018_c: Carbamoyl-phosphate:L-aspartate carbamoyltransferase | L-Aspartate + Carbamoylphosphate -> Phosphate + H+ + N-Carbamoyl-L-aspartate | cytosol | 2.1.3.2 | 1423723_._12_._peg_._467 | -
rxn00365_c: ATP:cytidine 5'-phosphotransferase | ATP + Cytidine <-> ADP + CMP + H+ | cytosol | 2.7.1.-, 2.7.1.213, 2.7.1.48 | 1423723_._12_._peg_._1748 | -
rxn00368_c: UTP:cytidine 5'-phosphotransferase | UTP + Cytidine <-> UDP + CMP + H+ | cytosol | 2.7.1.48 | 1423723_._12_._peg_._1748 | -
rxn01800_c: Deoxycytidine aminohydrolase | H2O + H+ + Deoxycytidine -> NH3 + Deoxyuridine | cytosol | 3.5.4.14, 3.5.4.5 | 1423723_._12_._peg_._408 | -
rxn01368_c: Cytidine aminohydrolase | H2O + H+ + Cytidine -> NH3 + Uridine | cytosol | 3.5.4.5 | 1423723_._12_._peg_._408 | -

Genes: 1423723_._12_._peg_._2150, 1423723_._12_._peg_._1039, 1423723_._12_._peg_._470, 1423723_._12_._peg_._982, 1423723_._12_._peg_._471, 1423723_._12_._peg_._601, 1423723_._12_._peg_._602, 1423723_._12_._peg_._466, 1423723_._12_._peg_._1748, 1423723_._12_._peg_._2137, 1423723_._12_._peg_._1935, 1423723_._12_._peg_._136, 1423723_._12_._peg_._1962, 1423723_._12_._peg_._2147, 1423723_._12_._peg_._1730, 1423723_._12_._peg_._468, 1423723_._12_._peg_._1939, 1423723_._12_._peg_._959, 1423723_._12_._peg_._467, 1423723_._12_._peg_._134, 1423723_._12_._peg_._464, 1423723_._12_._peg_._135, 1423723_._12_._peg_._465, 1423723_._12_._peg_._400, 1423723_._12_._peg_._408, 1423723_._12_._peg_._1451, 1423723_._12_._peg_._885, 1423723_._12_._peg_._844, 1423723_._12_._peg_._806, 1423723_._12_._peg_._1839, 1423723_._12_._peg_._734, 1423723_._12_._peg_._2075